O-glycan degradation in Streptococcus sanguinis ATCC 49296
Subsystem of AGORA2 Streptococcus sanguinis ATCC 49296, a genome-scale metabolic model of Streptococcus sanguinis ATCC 49296, version 2.01. It holds 5 reactions and 2 genes.

reaction | equation | compartment | EC | gene rule | PMID
GD1b synthase | CMP-N-acetyl-beta-neuraminate(2-) + ganglioside GM1 <=> CMP + GD1b + H+ | cytosol | - | HMPREF8578_RS10080 | -
GD2 synthase | N-Acetyl-D-galactosaminyl-1,4-beta-N-acetylneuraminyl-2,3-alpha-D- galactosyl-1,4-beta-D-glucosylceramide + CMP-N-acetyl-beta-neuraminate(2-) <=> CMP + GD2 + H+ | cytosol | - | HMPREF8578_RS10080 | -
GQ1 synthase | CMP-N-acetyl-beta-neuraminate(2-) + GT1a <=> CMP + GQ1 + H+ | cytosol | - | HMPREF8578_RS10080 | -
GT1b synthase | CMP-N-acetyl-beta-neuraminate(2-) + N-acetylneuraminosyl-D-galactosyl-N-acetyl-D-galactosaminyl-(N-acetylneuraminosyl)-D-galactosyl-D-glucosylceramide dianion <=> CMP + GT1b + H+ | cytosol | - | HMPREF8578_RS10080 | -
Sialidase, Cytosol (Neu2) | GT1b + H2O => N-acetylneuraminate + GD1b | cytosol | - | HMPREF8578_RS05880 | -